Pathway: Biosynthesis of amino acids - Symphalangus syndactylus (siamang)
KEGG pathway ssyn01230
Organism: Symphalangus syndactylus (siamang) (Eukaryotes > Animals > Mammals > Primates)
The steps and any description are KEGG's general ones. This genome's genes are matched to them by orthology.
Class: Pathway map

Glycolysis, core module involving three-carbon compounds (module M00002, complete in this genome)
1. Glycerone phosphate <=> D-Glyceraldehyde 3-phosphate. D-Glyceraldehyde 3-phosphate <=> Glycerone phosphate (R01015, EC 5.3.1.1). Catalysed by triosephosphate isomerase (TIM): TPI1 (129483457).
2. D-Glyceraldehyde 3-phosphate <=> 3-Phospho-D-glyceroyl phosphate. D-Glyceraldehyde 3-phosphate + Orthophosphate + NAD+ <=> 3-Phospho-D-glyceroyl phosphate + NADH + H+ (R01061, EC 1.2.1.12). Catalysed by glyceraldehyde 3-phosphate dehydrogenase (phosphorylating): GAPDH (129483483), 129488774, 129488790, 129491599, 134732968.
3. 3-Phospho-D-glyceroyl phosphate <=> 3-Phospho-D-glycerate. ATP + 3-Phospho-D-glycerate <=> ADP + 3-Phospho-D-glyceroyl phosphate (R01512, EC 2.7.2.3). Catalysed by phosphoglycerate kinase: PGK2 (129473406), PGK1 (129476487).
4. 3-Phospho-D-glycerate <=> 2-Phospho-D-glycerate. 2-Phospho-D-glycerate <=> 3-Phospho-D-glycerate (R01518, EC 5.4.2.11). Catalysed by 2,3-bisphosphoglycerate-dependent phosphoglycerate mutase: PGAM1 (129468235), 129485233, PGAM2 (129489975), 129490429.
5. 2-Phospho-D-glycerate <=> Phosphoenolpyruvate. 2-Phospho-D-glycerate <=> Phosphoenolpyruvate + H2O (R00658, EC 4.2.1.11). Catalysed by enolase 1/2/3: ENO3 (129470127), ENO1 (129472626), 129479689, ENO2 (129483455); enolase 4: ENO4 (129465665).
6. Phosphoenolpyruvate => Pyruvate. ATP + Pyruvate <=> ADP + Phosphoenolpyruvate (R00200, EC 2.7.1.40). Catalysed by pyruvate kinase: 129466482, PKM (129482300); pyruvate kinase isozymes R/L: PKLR (134734397).

Urea cycle (module M00029, complete in this genome)
1. Ammonia => Carbamoyl phosphate. 2 ATP + Ammonia + CO2 + H2O <=> 2 ADP + Orthophosphate + Carbamoyl phosphate (R00149, EC 6.3.4.16). Catalysed by carbamoyl-phosphate synthase (ammonia): CPS1 (129488372).
2. Carbamoyl phosphate + L-Ornithine => L-Citrulline. Carbamoyl phosphate + L-Ornithine <=> Orthophosphate + L-Citrulline (R01398, EC 2.1.3.3). Catalysed by ornithine carbamoyltransferase: OTC (129475656).
3. L-Citrulline + L-Aspartate => N-(L-Arginino)succinate. ATP + L-Citrulline + L-Aspartate <=> AMP + Diphosphate + N-(L-Arginino)succinate (R01954, EC 6.3.4.5). Catalysed by argininosuccinate synthase: 129468385, ASS1 (129478780), 129480162, 129490518.
4. N-(L-Arginino)succinate => L-Arginine + Fumarate. N-(L-Arginino)succinate <=> Fumarate + L-Arginine (R01086, EC 4.3.2.1). Catalysed by argininosuccinate lyase: ASL (129489817).
5. L-Arginine => L-Ornithine + Urea. L-Arginine + H2O <=> L-Ornithine + Urea (R00551, EC 3.5.3.1). Catalysed by arginase: ARG1 (129473552), ARG2 (129487755).

Pentose phosphate pathway, non-oxidative phase, fructose-6P => ribose-5P (module M00007, complete in this genome)
1. D-Fructose 6-phosphate + D-Glyceraldehyde 3-phosphate <=> D-Erythrose 4-phosphate + D-Xylulose 5-phosphate (R01067, EC 2.2.1.1). Catalysed by transketolase: TKTL1 (129475478), TKT (129480513), TKTL2 (129481197), 129493446.
2. D-Erythrose 4-phosphate + D-Fructose 6-phosphate <=> Sedoheptulose 7-phosphate + D-Glyceraldehyde 3-phosphate. Sedoheptulose 7-phosphate + D-Glyceraldehyde 3-phosphate <=> D-Erythrose 4-phosphate + D-Fructose 6-phosphate (R08575, EC 2.2.1.2). Catalysed by transaldolase: TALDO1 (129471475).
3. Sedoheptulose 7-phosphate + D-Glyceraldehyde 3-phosphate <=> D-Ribose 5-phosphate + D-Xylulose 5-phosphate (R01641, EC 2.2.1.1). Catalysed by transketolase: TKTL1, TKT, TKTL2, 129493446.
4. D-Xylulose 5-phosphate <=> D-Ribulose 5-phosphate. D-Ribulose 5-phosphate <=> D-Xylulose 5-phosphate (R01529, EC 5.1.3.1). Catalysed by ribulose-phosphate 3-epimerase: RPEL1 (129466776), RPE (129488369).
5. D-Ribulose 5-phosphate <=> D-Ribose 5-phosphate. D-Ribose 5-phosphate <=> D-Ribulose 5-phosphate (R01056, EC 5.3.1.6). Catalysed by ribose 5-phosphate isomerase A: RPIA (129461740).

Citrate cycle, first carbon oxidation, oxaloacetate => 2-oxoglutarate (module M00010, complete in this genome)
1. Oxaloacetate + Acetyl-CoA => Citrate. Citrate + CoA <=> Acetyl-CoA + H2O + Oxaloacetate (R00351, EC 2.3.3.1). Catalysed by citrate synthase: CS (129465165).
2. Citrate => Isocitrate. Citrate <=> cis-Aconitate + H2O (R01325, EC 4.2.1.3). Catalysed by aconitate hydratase: ACO2 (129468042), ACO1 (129479384). Then: Isocitrate <=> cis-Aconitate + H2O (R01900, EC 4.2.1.3). Catalysed by aconitate hydratase: ACO2, ACO1. Alternatively: Citrate <=> Isocitrate (R01324, EC 4.2.1.3). Catalysed by aconitate hydratase: ACO2, ACO1.
3. Isocitrate => 2-Oxoglutarate. Isocitrate + NADP+ <=> Oxalosuccinate + NADPH + H+ (R01899, EC 1.1.1.42). Catalysed by isocitrate dehydrogenase: IDH2 (129482068), IDH1 (129488349), 129492849. Then: Oxalosuccinate <=> 2-Oxoglutarate + CO2 (R00268, EC 1.1.1.42). Catalysed by isocitrate dehydrogenase: IDH2, IDH1, 129492849. Alternatively: Isocitrate + NADP+ <=> 2-Oxoglutarate + CO2 + NADPH + H+ (R00267, EC 1.1.1.42). Catalysed by isocitrate dehydrogenase: IDH2, IDH1, 129492849. Alternatively: Isocitrate + NAD+ <=> 2-Oxoglutarate + CO2 + NADH + H+ (R00709, EC 1.1.1.41). Catalysed by isocitrate dehydrogenase (NAD+): IDH3B (129474099), IDH3G (129475240), IDH3A (129482194).

Serine biosynthesis, glycerate-3P => serine (module M00020, complete in this genome)
1. 3-Phospho-D-glycerate <=> 3-Phosphonooxypyruvate. 3-Phospho-D-glycerate + NAD+ <=> 3-Phosphonooxypyruvate + NADH + H+ (R01513, EC 1.1.1.95). Catalysed by D-3-phosphoglycerate dehydrogenase / 2-oxoglutarate reductase: PHGDH (134733878).
2. 3-Phosphonooxypyruvate <=> O-Phospho-L-serine. O-Phospho-L-serine + 2-Oxoglutarate <=> 3-Phosphonooxypyruvate + L-Glutamate (R04173, EC 2.6.1.52). Catalysed by phosphoserine aminotransferase: PSAT1 (129479293), 134732835.
3. O-Phospho-L-serine => L-Serine. O-Phospho-L-serine + H2O <=> L-Serine + Orthophosphate (R00582, EC 3.1.3.3). Catalysed by phosphoserine phosphatase: PSPH (129489898).

Proline biosynthesis, glutamate => proline (module M00015, complete in this genome)
1. L-Glutamate => L-Glutamyl 5-phosphate. ATP + L-Glutamate <=> ADP + L-Glutamyl 5-phosphate (R00239, EC 2.7.2.11). Catalysed by delta-1-pyrroline-5-carboxylate synthetase: ALDH18A1 (129468605).
2. L-Glutamyl 5-phosphate => L-Glutamate 5-semialdehyde. L-Glutamate 5-semialdehyde + Orthophosphate + NADP+ <=> L-Glutamyl 5-phosphate + NADPH + H+ (R03313, EC 1.2.1.41). Catalysed by delta-1-pyrroline-5-carboxylate synthetase: ALDH18A1.
3. L-Glutamate 5-semialdehyde => (S)-1-Pyrroline-5-carboxylate. L-Glutamate 5-semialdehyde <=> (S)-1-Pyrroline-5-carboxylate + H2O (R03314). Non-enzymatic.
4. (S)-1-Pyrroline-5-carboxylate => L-Proline. L-Proline + NADP+ <=> (S)-1-Pyrroline-5-carboxylate + NADPH + H+ (R01251, EC 1.5.1.2). Catalysed by pyrroline-5-carboxylate reductase: PYCR2 (129458461), PYCR1 (129462466), PYCR3 (129486903).

Cysteine biosynthesis, homocysteine + serine => cysteine (module M00338, complete in this genome)
1. L-Serine + L-Homocysteine => L-Cystathionine. L-Serine + L-Homocysteine <=> L-Cystathionine + H2O (R01290, EC 4.2.1.22). Catalysed by cystathionine beta-synthase: CBS (129483030).
2. L-Cystathionine => L-Cysteine. L-Cystathionine + H2O <=> L-Cysteine + Ammonia + 2-Oxobutanoate (R01001, EC 4.4.1.1). Catalysed by cystathionine gamma-lyase: CTH (134734050).

Further reactions
3-Methyl-2-oxobutanoic acid <=> L-Valine. L-Valine + 2-Oxoglutarate <=> 3-Methyl-2-oxobutanoic acid + L-Glutamate (R01214, EC 2.6.1.42). Catalysed by branched-chain amino acid aminotransferase: BCAT2 (129459288), BCAT1 (129483244).
(S)-3-Methyl-2-oxopentanoic acid <=> L-Isoleucine. L-Isoleucine + 2-Oxoglutarate <=> (S)-3-Methyl-2-oxopentanoic acid + L-Glutamate (R02199, EC 2.6.1.42). Catalysed by branched-chain amino acid aminotransferase: BCAT2, BCAT1.
L-Homocysteine => L-Methionine. 5-Methyltetrahydrofolate + L-Homocysteine <=> Tetrahydrofolate + L-Methionine (R00946, EC 2.1.1.13). Catalysed by 5-methyltetrahydrofolate--homocysteine methyltransferase: MTR (129458003).
L-Glutamate => N-Acetyl-L-glutamate. Acetyl-CoA + L-Glutamate <=> CoA + N-Acetyl-L-glutamate (R00259, EC 2.3.1.1). Catalysed by N-acetylglutamate synthase: NAGS (129470314).
L-Threonine => 2-Oxobutanoate. L-Threonine <=> 2-Oxobutanoate + Ammonia (R00996, EC 4.3.1.19). Catalysed by L-serine/L-threonine ammonia-lyase: SDSL (129460470), SDS (129460471).
L-Methionine => S-Adenosyl-L-methionine. Orthophosphate + Diphosphate + S-Adenosyl-L-methionine <=> ATP + L-Methionine + H2O (R00177, EC 2.5.1.6). Catalysed by S-adenosylmethionine synthetase: MAT2A (129463075), MAT1A (129480297), MAT2B (129486055).
N-Acetylornithine => L-Ornithine. N-Acetylornithine + H2O <=> Acetate + L-Ornithine (R00669, EC 3.5.1.14). Catalysed by aminoacylase: ACY1 (129480735).
D-Fructose 6-phosphate <=> D-Fructose 1,6-bisphosphate. ATP + D-Fructose 6-phosphate <=> ADP + D-Fructose 1,6-bisphosphate (R00756, EC 2.7.1.11). Catalysed by 6-phosphofructokinase 1: PFKL (129483073), PFKM (129491155), PFKP (129491818).
D-Fructose 1,6-bisphosphate <=> D-Glyceraldehyde 3-phosphate. D-Fructose 1,6-bisphosphate <=> Glycerone phosphate + D-Glyceraldehyde 3-phosphate (R01068, EC 4.1.2.13). Catalysed by fructose-bisphosphate aldolase, class I: ALDOC (129470661), ALDOB (129479093), ALDOA (129492525).
Phenylpyruvate => L-Phenylalanine. L-Phenylalanine + 2-Oxoglutarate <=> Phenylpyruvate + L-Glutamate (R00694, EC 2.6.1.1). Catalysed by aspartate aminotransferase, cytoplasmic: GOT1 (129467770), GOT1L1 (129491825); aspartate aminotransferase, mitochondrial: GOT2 (129493309).
3-(4-Hydroxyphenyl)pyruvate => L-Tyrosine. L-Tyrosine + 2-Oxoglutarate <=> 3-(4-Hydroxyphenyl)pyruvate + L-Glutamate (R00734, EC 2.6.1.1). Catalysed by aspartate aminotransferase, cytoplasmic: GOT1, GOT1L1; aspartate aminotransferase, mitochondrial: GOT2.
D-Ribose 5-phosphate => 5-Phospho-alpha-D-ribose 1-diphosphate. ATP + D-Ribose 5-phosphate <=> AMP + 5-Phospho-alpha-D-ribose 1-diphosphate (R01049, EC 2.7.6.1). Catalysed by ribose-phosphate pyrophosphokinase: PRPS2 (129475153), PRPS1 (129475766), PRPS1L1 (129478360).
Pyruvate => Oxaloacetate. ATP + Pyruvate + HCO3- <=> ADP + Orthophosphate + Oxaloacetate (R00344, EC 6.4.1.1). Catalysed by pyruvate carboxylase: PC (129475546).
L-Aspartate <=> Oxaloacetate. L-Aspartate + 2-Oxoglutarate <=> Oxaloacetate + L-Glutamate (R00355, EC 2.6.1.1). Catalysed by aspartate aminotransferase, cytoplasmic: GOT1, GOT1L1; aspartate aminotransferase, mitochondrial: GOT2.
L-Aspartate => L-Asparagine. ATP + L-Aspartate + L-Glutamine + H2O <=> AMP + Diphosphate + L-Asparagine + L-Glutamate (R00578, EC 6.3.5.4). Catalysed by asparagine synthase (glutamine-hydrolysing): ASNS (129479470).
L-Glutamate => L-Glutamine. ATP + L-Glutamate + Ammonia <=> ADP + Orthophosphate + L-Glutamine (R00253, EC 6.3.1.2). Catalysed by glutamine synthetase: GLUL (129458393).
Glycine <=> L-Serine. 5,10-Methylenetetrahydrofolate + Glycine + H2O <=> Tetrahydrofolate + L-Serine (R00945, EC 2.1.2.1). Catalysed by glycine hydroxymethyltransferase: SHMT1 (129462229), SHMT2 (129466042).
L-Serine => Pyruvate. L-Serine <=> Pyruvate + Ammonia (R00220, EC 4.3.1.17, 4.3.1.19). Catalysed by L-serine/L-threonine ammonia-lyase: SDSL, SDS.
2-Oxoglutarate <=> L-Glutamate. L-Alanine + 2-Oxoglutarate <=> Pyruvate + L-Glutamate (R00258, EC 2.6.1.2). Catalysed by alanine transaminase: GPT2 (129457800), GPT (129486959).
(S)-1-Pyrroline-5-carboxylate => L-Proline. L-Proline + NAD+ <=> (S)-1-Pyrroline-5-carboxylate + NADH + H+ (R01248, EC 1.5.1.2). Catalysed by pyrroline-5-carboxylate reductase: PYCR2, PYCR1, PYCR3.
L-Phenylalanine => L-Tyrosine. Tetrahydrobiopterin + L-Phenylalanine + Oxygen <=> Dihydrobiopterin + L-Tyrosine + H2O (R01795, EC 1.14.16.1). Catalysed by phenylalanine-4-hydroxylase: PAH (129460063).
L-Leucine <=> 4-Methyl-2-oxopentanoate. L-Leucine + 2-Oxoglutarate <=> 4-Methyl-2-oxopentanoate + L-Glutamate (R01090, EC 2.6.1.42). Catalysed by branched-chain amino acid aminotransferase: BCAT2, BCAT1.

Modules complete in this genome
Serine biosynthesis, glycerate-3P => serine (M00020)
Urea cycle (M00029)
Cysteine biosynthesis, homocysteine + serine => cysteine (M00338)
Citrate cycle, first carbon oxidation, oxaloacetate => 2-oxoglutarate (M00010)
Glycolysis, core module involving three-carbon compounds (M00002)
PRPP biosynthesis, ribose-5P => PRPP (M00005)
Pentose phosphate pathway, non-oxidative phase, fructose-6P => ribose-5P (M00007)
Proline biosynthesis, glutamate => proline (M00015)
Arginine biosynthesis, ornithine => arginine (M00844)
